Lactobacillus paracasei subsp. paracasei Lpp219 (Tjmoutinho/Lactobacillus): Histidine metabolism
Organism: Lacticaseibacillus paracasei subsp. paracasei Lpp219
15 reactions and 16 genes.
The model file names no subsystems; reactions are grouped by the subsystem or pathway that their identifiers have in BiGG, VMH, KEGG or MetaCyc, so a group may be only a fragment of its pathway.

reaction | equation | compartment | EC | gene rule | PMID
5-Amino-2-oxopentanoate:2-oxoglutarate aminotransferase | 2-Oxoglutarate + L-histidinol-phosphate <-> L-Glutamate + imidazole acetol-phosphate | cytosol | 2.6.1.9 | 1256196_._3_._peg_._2445 or 1256196_._3_._peg_._2764 | -
N-Formyl-L-glutamate amidohydrolase | H2O + N-Formyl-L-glutamate <-> L-Glutamate + Formate | cytosol | 3.5.1.68 | 1256196_._3_._peg_._2642 | -
N-Formimino-L-glutamate formiminohydrolase | L-Glutamate + Formamide -> H2O + N-Formimino-L-glutamate | cytosol | 3.5.3.8 | 1256196_._3_._peg_._1232 or 1256196_._3_._peg_._1233 | -
5-Formiminotetrahydrofolate:L-glutamate N-formiminotransferase | L-Glutamate + 5-Formiminotetrahydrofolate <-> Tetrahydrofolate + N-Formimino-L-glutamate | cytosol | 2.1.2.5 | 1256196_._3_._peg_._2156 | -
N-Formyl-L-aspartate amidohydrolase | H2O + N-Formyl-L-aspartate <-> L-Aspartate + Formate | cytosol | 3.5.1.15, 3.5.1.8 | 1256196_._3_._peg_._204 | -
1-(5-phospho-D-ribosyl)-ATP:diphosphate phospho-alpha-D-ribosyl-transferase | ATP + PRPP -> PPi + H+ + Phosphoribosyl-ATP | cytosol | 2.4.2.17 | 1256196_._3_._peg_._2763 | -
Phosphoribosyl-ATP pyrophosphohydrolase | H2O + Phosphoribosyl-ATP -> PPi + 2 H+ + Phosphoribosyl-AMP | cytosol | 3.6.1.31 | 1256196_._3_._peg_._2446 and 1256196_._3_._peg_._2447 | -
1-(5-phospho-D-ribosyl)-AMP 1,6-hydrolase | H2O + Phosphoribosyl-AMP <-> phosphoribosylformiminoaicar-phosphate | cytosol | 3.5.4.19 | 1256196_._3_._peg_._2446 and 1256196_._3_._peg_._2447 | -
N-(5'-Phospho-D-ribosylformimino)-5-amino-1- (5''-phospho-D-ribosyl)-4-imidazolecarboxamide ketol-isomerase | H+ + phosphoribosylformiminoaicar-phosphate <-> phosphoribulosylformimino-AICAR-phosphate | cytosol | 5.3.1.16 | 1256196_._3_._peg_._2449 | -
Imidazole-glycerol-3-phosphate synthase | L-Glutamine + phosphoribulosylformimino-AICAR-phosphate -> L-Glutamate + 2 H+ + D-erythro-imidazol-glycerol-phosphate + AICAR | cytosol | 2.4.2.-, 4.1.3.-, 4.3.2.10 | 1256196_._3_._peg_._2448 | -
D-erythro-1-(Imidazol-4-yl)glycerol 3-phosphate hydro-lyase | D-erythro-imidazol-glycerol-phosphate -> H2O + imidazole acetol-phosphate | cytosol | 4.2.1.19 | 1256196_._3_._peg_._2451 | -
L-Histidinol-phosphate phosphohydrolase | H2O + L-histidinol-phosphate -> Phosphate + L-Histidinol | cytosol | 3.1.3.15 | 1256196_._3_._peg_._2837 | -
L-Histidinol:NAD+ oxidoreductase | NAD + L-Histidinol <-> NADH + H+ + L-Histidinal | cytosol | 1.1.1.23 | 1256196_._3_._peg_._2452 or 1256196_._3_._peg_._2452 | -
L-Histidinal:NAD+ oxidoreductase | H2O + NAD + L-Histidinal -> NADH + 2 H+ + L-Histidine | cytosol | 1.1.1.23 | 1256196_._3_._peg_._2452 or 1256196_._3_._peg_._2452 | -
beta-Alanyl-N(pai)-methyl-L-histidine hydrolase | H2O + Anserine <-> beta-Alanine + 1-Methylhistidine | cytosol | 3.4.13.20, 3.4.13.5 | 1256196_._3_._peg_._569 | -

Genes: 1256196_._3_._peg_._2445, 1256196_._3_._peg_._2764, 1256196_._3_._peg_._2763, 1256196_._3_._peg_._2837, 1256196_._3_._peg_._2452, 1256196_._3_._peg_._2642, 1256196_._3_._peg_._2446, 1256196_._3_._peg_._2447, 1256196_._3_._peg_._569, 1256196_._3_._peg_._2449, 1256196_._3_._peg_._204, 1256196_._3_._peg_._2448, 1256196_._3_._peg_._1232, 1256196_._3_._peg_._1233, 1256196_._3_._peg_._2451, 1256196_._3_._peg_._2156